# Metabolic pathways - Botrytis cinerea (gray mold) (part 6 of 10)
KEGG pathway bfu01100
Organism: Botrytis cinerea (gray mold) (Eukaryotes > Fungi > Ascomycetes > Leotiomycetes)
Derived from the reference map by orthology, which does not show that the pathway is active here.

[Further reactions]
Pyruvate <=> Oxaloacetate. ATP + Pyruvate + HCO3- <=> ADP + Orthophosphate + Oxaloacetate (R00344, EC 6.4.1.1). Catalysed by pyruvate carboxylase: BCIN_01g09950.
Citrate <=> Acetyl-CoA. ATP + Citrate + CoA <=> ADP + Orthophosphate + Acetyl-CoA + Oxaloacetate (R00352, EC 2.3.3.8). Catalysed by ATP citrate (pro-S)-lyase: CND16 (BCIN_13g02430), CND6 (BCIN_13g02440).
Norsolorinic acid <=> (1'S)-Averantin. (1'S)-Averantin + NADP+ <=> Norsolorinic acid + NADPH + H+ (R10309, EC 1.1.1.349). Catalysed by norsolorinic acid ketoreductase: BCIN_09g00680, BCIN_13g02220.
1'-Hydroxyversicolorone <=> Versiconal hemiacetal acetate. 1'-Hydroxyversicolorone + NADPH + H+ + Oxygen <=> Versiconal hemiacetal acetate + NADP+ + H2O (R10477). Catalysed by hydroxyversicolorone monooxygenase: BCIN_09g01960.
Versiconal hemiacetal acetate <=> Versiconal. Versiconal hemiacetal acetate + H2O <=> Versiconal + Acetate (R10401, EC 3.1.1.94). Catalysed by versiconal hemiacetal acetate esterase: BCIN_02g03480.
2-Oxoglutarate <=> L-Glutamate. L-Glutamate + NADP+ + H2O <=> 2-Oxoglutarate + Ammonia + NADPH + H+ (R00248, EC 1.4.1.4). Catalysed by glutamate dehydrogenase (NADP+): BCIN_16g04050.
D-Erythrose 4-phosphate + Glycerone phosphate <=> Sedoheptulose 1,7-bisphosphate. Sedoheptulose 1,7-bisphosphate <=> Glycerone phosphate + D-Erythrose 4-phosphate (R01829, EC 4.1.2.13). Catalysed by fructose-bisphosphate aldolase, class II: BCIN_07g03760, Bcfba1.
ent-Kaurene <=> Kaur-16-en-18-ol. ent-Kaurene + [Reduced NADPH---hemoprotein reductase] + Oxygen <=> Kaur-16-en-18-ol + [Oxidized NADPH---hemoprotein reductase] + H2O (R06291, EC 1.14.14.86). Catalysed by ent-kaurene oxidase: BCIN_01g04880.
Kaur-16-en-18-ol <=> Kaur-16-en-18-al. Kaur-16-en-18-ol + [Reduced NADPH---hemoprotein reductase] + Oxygen <=> Kaur-16-en-18-al + [Oxidized NADPH---hemoprotein reductase] + 2 H2O (R06292, EC 1.14.14.86). Catalysed by ent-kaurene oxidase: BCIN_01g04880.
Kaur-16-en-18-al <=> Kaur-16-en-18-oic acid. Kaur-16-en-18-al + [Reduced NADPH---hemoprotein reductase] + Oxygen <=> Kaur-16-en-18-oic acid + [Oxidized NADPH---hemoprotein reductase] + H2O (R06293, EC 1.14.14.86). Catalysed by ent-kaurene oxidase: BCIN_01g04880.
trans-Anhydromevalonate 5-phosphate <=> Isopentenyl phosphate. trans-Anhydromevalonate 5-phosphate <=> Isopentenyl phosphate + CO2 (R12895, EC 4.1.1.126). Catalysed by flavin prenyltransferase: BCIN_15g05160.
Dolichyl phosphate D-mannose + [Protein]-L-serine <=> (Man)1 (Ser/Thr)1. Dolichyl phosphate D-mannose + [Protein]-L-serine <=> Dolichyl phosphate + G13027 (R07620, EC 2.4.1.109). Catalysed by dolichyl-phosphate-mannose-protein mannosyltransferase: Bcpmt1 (BCIN_01g02310), Bcpmt4 (BCIN_02g01980), Bcpmt2 (BCIN_15g03420).
5-Oxopentanoate <=> Glutarate. 5-Oxopentanoate + NAD+ + H2O <=> Glutarate + NADH + H+ (R02401, EC 1.2.1.20). Catalysed by succinate-semialdehyde dehydrogenase / glutarate-semialdehyde dehydrogenase: BCIN_06g01640.
Glutaryl-CoA <=> Crotonoyl-CoA. Glutaryl-CoA + Electron-transferring flavoprotein <=> Crotonoyl-CoA + Reduced electron-transferring flavoprotein + CO2 (R02488, EC 1.3.8.6). Catalysed by glutaryl-CoA dehydrogenase: BCIN_02g04910.
L-Glutamate <=> L-Glutamyl-tRNA(Glu). tRNA(Glu) + L-Glutamate + ATP <=> L-Glutamyl-tRNA(Glu) + Diphosphate + AMP (R05578, EC 6.1.1.17). Catalysed by glutamyl-tRNA synthetase: Bcgus1 (BCIN_04g03580), Bcmse1 (BCIN_08g02510).
Malonyl-[acp] methyl ester <=> 3-Ketoglutaryl-[acp] methyl ester. Malonyl-[acp] methyl ester + Malonyl-[acyl-carrier protein] <=> 3-Ketoglutaryl-[acp] methyl ester + CO2 + Acyl-carrier protein (R10115, EC 2.3.1.179). Catalysed by 3-oxoacyl-[acyl-carrier-protein] synthase II: Bccem1.
3-Ketoglutaryl-[acp] methyl ester <=> 3-Hydroxyglutaryl-[acp] methyl ester. 3-Ketoglutaryl-[acp] methyl ester + NADPH + H+ <=> 3-Hydroxyglutaryl-[acp] methyl ester + NADP+ (R10116, EC 1.1.1.100). Catalysed by 3-oxoacyl-[acyl-carrier protein] reductase: Bcbrn2, BCIN_05g00120, BCIN_05g05450, BCIN_11g01810, BCIN_11g02670.
Glutaryl-[acp] methyl ester <=> 3-Ketopimeloyl-[acp] methyl ester. Glutaryl-[acp] methyl ester + Malonyl-[acyl-carrier protein] <=> 3-Ketopimeloyl-[acp] methyl ester + CO2 + Acyl-carrier protein (R10119, EC 2.3.1.179). Catalysed by 3-oxoacyl-[acyl-carrier-protein] synthase II: Bccem1.
3-Ketopimeloyl-[acp] methyl ester <=> 3-Hydroxypimeloyl-[acp] methyl ester. 3-Ketopimeloyl-[acp] methyl ester + NADPH + H+ <=> 3-Hydroxypimeloyl-[acp] methyl ester + NADP+ (R10120, EC 1.1.1.100). Catalysed by 3-oxoacyl-[acyl-carrier protein] reductase: Bcbrn2, BCIN_05g00120, BCIN_05g05450, BCIN_11g01810, BCIN_11g02670.
4-Hydroxy-3-polyprenylbenzoate <=> 2-Polyprenylphenol. 2-Polyprenylphenol + CO2 <=> 4-Hydroxy-3-polyprenylbenzoate (R04985, EC 4.1.1.98). Catalysed by flavin prenyltransferase: BCIN_15g05160.
5-Methoxy-2-methyl-3-(all-trans-polyprenyl)benzene-1,4-diol <=> 3-Demethylubiquinol. 5-Methoxy-2-methyl-3-(all-trans-polyprenyl)benzene-1,4-diol + Reduced acceptor + Oxygen <=> 3-Demethylubiquinol + Acceptor + H2O (R12067, EC 1.14.99.60). Catalysed by 3-demethoxyubiquinol 3-hydroxylase: Bccat5.
L-Xylulose <=> Xylitol. Xylitol + NADP+ <=> L-Xylulose + NADPH + H+ (R01904, EC 1.1.1.10). Catalysed by L-xylulose reductase: BCIN_02g07930, BCIN_04g04100, BCIN_06g04160.
Xylitol <=> D-Xylulose. Xylitol + NAD+ <=> D-Xylulose + NADH + H+ (R01896, EC 1.1.1.14, 1.1.1.9). Catalysed by L-iditol 2-dehydrogenase: BCIN_01g02500, BCIN_06g03470; D-xylulose reductase: BCIN_05g01030.
D-Xylulose <=> D-Xylulose 5-phosphate. ATP + D-Xylulose <=> ADP + D-Xylulose 5-phosphate (R01639, EC 2.7.1.17). Catalysed by xylulokinase: Bcxks1 (BCIN_10g02450).
(GlcNAc)4 (Man)3 (Asn)1 <=> (GlcNAc)5 (Man)3 (Asn)1. UDP-N-acetyl-D-glucosamine + G00015 <=> UDP + G00019 (R05986, EC 2.4.1.144). Catalysed by beta-1,4-mannosyl-glycoprotein beta-1,4-N-acetylglucosaminyltransferase: BCIN_02g04100, BCIN_06g01510.
(GlcA)2 (GlcNAc)2 (S)2 <=> (GlcA)2 (GlcNAc)1 (S)2. G13038 + H2O <=> G13039 + N-Acetyl-D-glucosamine (R07816, EC 3.2.1.50). Catalysed by alpha-N-acetylglucosaminidase: BCIN_06g00050.
(GlcA)1 (GlcNAc)1 (S)1 <=> (GlcA)1 (GlcNAc)1. G09660 + H2O <=> G02632 + Sulfate (R07819, EC 3.1.6.14). Catalysed by N-acetylglucosamine-6-sulfatase: BCIN_01g04510.
5-Carboxy-2-pentenoyl-CoA <=> (3S)-3-Hydroxyadipyl-CoA. 5-Carboxy-2-pentenoyl-CoA + H2O <=> (3S)-3-Hydroxyadipyl-CoA (R06942, EC 4.2.1.17). Catalysed by enoyl-CoA hydratase: BCIN_03g05840.
(3S)-3-Hydroxyadipyl-CoA <=> 3-Oxoadipyl-CoA. (3S)-3-Hydroxyadipyl-CoA + NAD+ <=> 3-Oxoadipyl-CoA + NADH + H+ (R06941, EC 1.1.1.157). Catalysed by 3-hydroxybutyryl-CoA dehydrogenase: BCIN_03g03150.
Oxaloacetate + Propanoyl-CoA <=> 2-Methylcitrate. 2-Methylcitrate + CoA <=> Propanoyl-CoA + Oxaloacetate + H2O (R00931, EC 2.3.3.5). Catalysed by 2-methylcitrate synthase: Bccit3.
2-Methylcitrate <=> (Z)-But-2-ene-1,2,3-tricarboxylate. 2-Methylcitrate <=> (Z)-But-2-ene-1,2,3-tricarboxylate + H2O (R04424, EC 4.2.1.79). Catalysed by 2-methylcitrate dehydratase: BCIN_07g03110, Bcpdh1 (BCIN_09g01930).
(2S,3R)-3-Hydroxybutane-1,2,3-tricarboxylate <=> Succinate. (2S,3R)-3-Hydroxybutane-1,2,3-tricarboxylate <=> Pyruvate + Succinate (R00409, EC 4.1.3.30). Catalysed by isocitrate/methylisocitrate lyase: Bcicl1, BCIN_09g01320.
D-Fructose 6-phosphate <=> D-Mannose 6-phosphate. D-Mannose 6-phosphate <=> D-Fructose 6-phosphate (R00772, EC 5.3.1.8). Catalysed by mannose-6-phosphate isomerase: BCIN_14g00180, BCIN_14g03810.
Oxaloacetate <=> L-Aspartate. L-Aspartate + 2-Oxoglutarate <=> Oxaloacetate + L-Glutamate (R00355, EC 2.6.1.1). Catalysed by aspartate aminotransferase, cytoplasmic: Bcaat2, BCIN_12g05550; aspartate aminotransferase, mitochondrial: BCIN_04g03330.
Pyruvate <=> L-Alanine. L-Alanine + 2-Oxoglutarate <=> Pyruvate + L-Glutamate (R00258, EC 2.6.1.2). Catalysed by alanine transaminase: BCIN_13g01610.
N-Acetyl-L-citrulline <=> L-Citrulline. N-Acetyl-L-citrulline + H2O <=> Acetate + L-Citrulline (R09107, EC 3.5.1.16). Catalysed by acetylornithine deacetylase: BCIN_01g04010.
Acetate <=> Acetyl phosphate. ATP + Acetate <=> ADP + Acetyl phosphate (R00315, EC 2.7.2.1). Catalysed by acetate kinase: BCIN_11g01690.
Acetate <=> Acetyl-CoA. ATP + Acetate + CoA <=> AMP + Diphosphate + Acetyl-CoA (R00235, EC 6.2.1.1). Catalysed by acetyl-CoA synthetase: BCIN_09g02790.
2-Amino-3-carboxymuconate semialdehyde <=> 2-Aminomuconate semialdehyde. 2-Amino-3-carboxymuconate semialdehyde <=> 2-Aminomuconate semialdehyde + CO2 (R04323, EC 4.1.1.45). Catalysed by aminocarboxymuconate-semialdehyde decarboxylase: BCIN_08g01440.
2-Oxo-3-hydroxy-4-phosphobutanoate <=> O-Phospho-4-hydroxy-L-threonine. O-Phospho-4-hydroxy-L-threonine + 2-Oxoglutarate <=> 2-Oxo-3-hydroxy-4-phosphobutanoate + L-Glutamate (R05085, EC 2.6.1.52). Catalysed by phosphoserine aminotransferase: Bcser1.
Pyridoxine phosphate <=> Pyridoxal phosphate. Pyridoxine phosphate + Oxygen <=> Hydrogen peroxide + Pyridoxal phosphate (R00278, EC 1.4.3.5). Catalysed by pyridoxamine 5'-phosphate oxidase: BCIN_12g04540, Bcpdx3 (BCIN_12g06320).
D-Galactonate <=> 2-Dehydro-3-deoxy-D-galactonate. D-Galactonate <=> 2-Dehydro-3-deoxy-D-galactonate + H2O (R03033, EC 4.2.1.6). Catalysed by galactonate dehydratase: BCIN_03g00230.
L-Tryptophan <=> Tryptamine. L-Tryptophan <=> Tryptamine + CO2 (R00685, EC 4.1.1.105, 4.1.1.28). Catalysed by aromatic-L-amino-acid/L-tryptophan decarboxylase: BCIN_06g01710.
2-trans,6-trans-Farnesal <=> Farnesoic acid. 2-trans,6-trans-Farnesal + NAD+ + H2O <=> Farnesoic acid + NADH + H+ (R08146, EC 1.2.1.3). Catalysed by aldehyde dehydrogenase (NAD+): BCIN_03g01130, BCIN_13g05810.
L-Threonine <=> 2-Oxobutanoate. L-Threonine <=> 2-Oxobutanoate + Ammonia (R00996, EC 4.3.1.19). Catalysed by threonine dehydratase: Bcilv1, BCIN_04g03090; L-serine/L-threonine ammonia-lyase: Bccha1.
L-Cystathionine <=> L-Cysteine. L-Cystathionine + H2O <=> L-Cysteine + Ammonia + 2-Oxobutanoate (R01001, EC 4.4.1.1). Catalysed by cystathionine gamma-lyase: Bccys3 (BCIN_02g03490).
L-Tyrosine <=> Tyramine. L-Tyrosine <=> Tyramine + CO2 (R00736, EC 4.1.1.28). Catalysed by aromatic-L-amino-acid/L-tryptophan decarboxylase: BCIN_06g01710.
Ammonia <=> L-Glutamine. ATP + L-Glutamate + Ammonia <=> ADP + Orthophosphate + L-Glutamine (R00253, EC 6.3.1.2). Catalysed by glutamine synthetase: BCIN_09g00590, Bcgln1 (BCIN_14g03390).
(2R)-3-Sulfolactate <=> 3-Sulfopyruvate. (2R)-3-Sulfolactate + NAD+ <=> 3-Sulfopyruvate + NADH + H+ (R07136, EC 1.1.1.37). Catalysed by malate dehydrogenase: Bcmdh1, BCIN_16g04800.
L-Aspartate <=> beta-Alanine. L-Aspartate <=> beta-Alanine + CO2 (R00489, EC 4.1.1.15). Catalysed by glutamate decarboxylase: BCIN_02g09190, BCIN_03g01040, Bcgad1.
O-Phospho-L-homoserine <=> L-Threonine. O-Phospho-L-homoserine + H2O <=> L-Threonine + Orthophosphate (R01466, EC 4.2.3.1). Catalysed by threonine synthase: Bcthr4 (BCIN_13g05020).
(GlcNAc)2 (Man)5 (Asn)1 => (GlcNAc)2 (Man)9 (Asn)1. GDP-D-mannose + G10694 <=> GDP + G01813 (R08599, EC 2.4.1.232). Catalysed by alpha 1,6-mannosyltransferase: BCIN_08g03990.
8-Amino-7-(carboxyamino)nonanoate <=> Dethiobiotin. 8-Amino-7-(carboxyamino)nonanoate + ATP <=> Dethiobiotin + ADP + Orthophosphate (R12934, EC 6.3.3.3). Catalysed by bifunctional dethiobiotin synthetase / spermidine---8-amino-7-oxononanoate transaminase: BCIN_12g02430.
N-Acetyl-alpha-D-galactosamine 1-phosphate <=> UDP-N-acetyl-D-galactosamine. UTP + N-Acetyl-alpha-D-galactosamine 1-phosphate <=> Diphosphate + UDP-N-acetyl-D-galactosamine (R10183, EC 2.7.7.83). Catalysed by UDP-N-acetylglucosamine/UDP-N-acetylgalactosamine diphosphorylase: Bcqri1.
Lycopene <=> gamma-Carotene (R05341, EC 5.5.1.19). Catalysed by 15-cis-phytoene synthase / lycopene beta-cyclase: Bcphs1.
Testosterone <=> Dihydrotestosterone. Dihydrotestosterone + NADP+ <=> Testosterone + NADPH + H+ (R02497, EC 1.3.1.22). Catalysed by 3-oxo-5-alpha-steroid 4-dehydrogenase 3 / polyprenol reductase: BCIN_10g03390.
1D-myo-Inositol 3-phosphate <=> myo-Inositol. 1D-myo-Inositol 3-phosphate + H2O <=> myo-Inositol + Orthophosphate (R01187, EC 3.1.3.25). Catalysed by myo-inositol-1(or 4)-monophosphatase: BCIN_06g00800, BCIN_06g04900.
N4-Acetylaminobutanal <=> 4-Acetamidobutanoate. N4-Acetylaminobutanal + NAD+ + H2O <=> 4-Acetamidobutanoate + NADH + H+ (R05050, EC 1.2.1.3). Catalysed by aldehyde dehydrogenase (NAD+): BCIN_03g01130, BCIN_13g05810.
5-Hydroxy-L-tryptophan <=> Serotonin. 5-Hydroxy-L-tryptophan <=> Serotonin + CO2 (R02701, EC 4.1.1.28). Catalysed by aromatic-L-amino-acid/L-tryptophan decarboxylase: BCIN_06g01710.
(S)-Malate <=> Pyruvate + CO2. (S)-Malate + NADP+ <=> Pyruvate + CO2 + NADPH + H+ (R00216, EC 1.1.1.40). Catalysed by malate dehydrogenase (oxaloacetate-decarboxylating)(NADP+): BCIN_07g03830, BCIN_16g03120.
D-erythro-3-Methylmalate <=> 2-Oxobutanoate. 2-Oxobutanoate + CO2 + NADH + H+ <=> D-erythro-3-Methylmalate + NAD+ (R00994, EC 1.1.1.85). Catalysed by 3-isopropylmalate dehydrogenase: Bcleu2.
[Lipoyl-carrier protein E2]-N6-octanoyl-L-lysine <=> Enzyme N6-(dihydrolipoyl)lysine. [Lipoyl-carrier protein E2]-N6-octanoyl-L-lysine + [Fe-S] cluster scaffold protein carrying a [4Fe-4S]2+ cluster + 2 S-Adenosyl-L-methionine + 2 Reduced [2Fe-2S] ferredoxin + 8 H+ <=> Enzyme N6-(dihydrolipoyl)lysine + [Fe-S] cluster scaffold protein + 2 Hydrogen sulfide + 4 Fe2+ + 2 L-Methionine + 2 5'-Deoxyadenosine + 2 Oxidized [2Fe-2S] ferredoxin (R12423, EC 2.8.1.8). Catalysed by lipoyl synthase: Bclip5.
2,5-Dioxopentanoate <=> 2-Oxoglutarate. 2,5-Dioxopentanoate + NADP+ + H2O <=> 2-Oxoglutarate + NADPH + H+ (R00264, EC 1.2.1.3). Catalysed by aldehyde dehydrogenase (NAD+): BCIN_03g01130, BCIN_13g05810.
Guanine <=> Xanthine. Guanine + H2O <=> Xanthine + Ammonia (R01676, EC 3.5.4.3). Catalysed by guanine deaminase: BCIN_01g00650, BCIN_11g05740.
5-(2-Hydroxyethyl)-4-methylthiazole <=> 4-Methyl-5-(2-phosphooxyethyl)thiazole. ATP + 5-(2-Hydroxyethyl)-4-methylthiazole <=> ADP + 4-Methyl-5-(2-phosphooxyethyl)thiazole (R04448, EC 2.7.1.50). Catalysed by thiamine-phosphate diphosphorylase / hydroxyethylthiazole kinase: Bcthi6.
4-Amino-5-hydroxymethyl-2-methylpyrimidine <=> 4-Amino-2-methyl-5-(phosphooxymethyl)pyrimidine. ATP + 4-Amino-5-hydroxymethyl-2-methylpyrimidine <=> ADP + 4-Amino-2-methyl-5-(phosphooxymethyl)pyrimidine (R03471, EC 2.7.1.49). Catalysed by hydroxymethylpyrimidine/phosphomethylpyrimidine kinase / thiaminase: BCIN_03g07070.
4-Amino-5-hydroxymethyl-2-methylpyrimidine diphosphate + 4-Methyl-5-(2-phosphooxyethyl)thiazole <=> Thiamin monophosphate. 4-Amino-5-hydroxymethyl-2-methylpyrimidine diphosphate + 4-Methyl-5-(2-phosphooxyethyl)thiazole <=> Diphosphate + Thiamin monophosphate (R03223, EC 2.5.1.3). Catalysed by thiamine-phosphate diphosphorylase / hydroxyethylthiazole kinase: Bcthi6.
gamma-Carotene <=> beta-Carotene (R03824, EC 5.5.1.19). Catalysed by 15-cis-phytoene synthase / lycopene beta-cyclase: Bcphs1.
S-Adenosyl-L-methionine <=> 1-Aminocyclopropane-1-carboxylate. S-Adenosyl-L-methionine <=> 1-Aminocyclopropane-1-carboxylate + 5'-Methylthioadenosine (R00179, EC 4.4.1.14). Catalysed by 1-aminocyclopropane-1-carboxylate synthase: BCIN_04g01000.
1D-myo-Inositol 1,3,4,6-tetrakisphosphate <=> 1D-myo-Inositol 1,3,4,5,6-pentakisphosphate. ATP + 1D-myo-Inositol 1,3,4,6-tetrakisphosphate <=> ADP + 1D-myo-Inositol 1,3,4,5,6-pentakisphosphate (R03478, EC 2.7.1.140). Catalysed by inositol-polyphosphate multikinase: BCIN_12g03620.
1D-myo-Inositol 1,3,4,5,6-pentakisphosphate <=> Phytic acid. Phytic acid + ADP <=> 1D-myo-Inositol 1,3,4,5,6-pentakisphosphate + ATP (R05202, EC 2.7.1.158). Catalysed by inositol-pentakisphosphate 2-kinase: BCIN_07g05240.
L-Arogenate <=> L-Phenylalanine. L-Arogenate <=> L-Phenylalanine + H2O + CO2 (R00691, EC 4.2.1.51). Catalysed by prephenate dehydratase: Bcpha2.
L-Glutamate 5-semialdehyde <=> L-Glutamate. L-Glutamate 5-semialdehyde + NADP+ + H2O <=> L-Glutamate + NADPH + H+ (R13148, EC 1.2.1.88). Catalysed by 1-pyrroline-5-carboxylate dehydrogenase: BCIN_11g06270.
myo-Inositol <=> D-Glucuronate. myo-Inositol + Oxygen <=> D-Glucuronate + H2O (R01184, EC 1.13.99.1). Catalysed by inositol oxygenase: BCIN_01g02510.
O-Acetyl-L-serine + Hydrogen sulfide <=> L-Cysteine. O-Acetyl-L-serine + Hydrogen sulfide <=> L-Cysteine + Acetate (R00897, EC 2.5.1.47). Catalysed by cysteine synthase: BCIN_05g04610, BCIN_15g02880; O-acetylhomoserine/O-acetylserine sulfhydrylase: BCIN_04g00770.
N-Acylsphingosine <=> Glucosylceramide. UDP-glucose + N-Acylsphingosine <=> UDP + Glucosylceramide (R01497, EC 2.4.1.80). Catalysed by ceramide glucosyltransferase: BCIN_02g00640.
Betaine aldehyde <=> Betaine. Betaine aldehyde + NAD+ + H2O <=> Betaine + NADH + 2 H+ (R02565, EC 1.2.1.8). Catalysed by betaine-aldehyde dehydrogenase: BCIN_08g04030.
Betaine aldehyde <=> Betaine. Betaine aldehyde + NADP+ + H2O <=> Betaine + NADPH + 2 H+ (R02566, EC 1.2.1.8). Catalysed by betaine-aldehyde dehydrogenase: BCIN_08g04030.
Hexadecanoic acid <=> Palmitoyl-CoA. ATP + Hexadecanoic acid + CoA <=> AMP + Palmitoyl-CoA + Diphosphate (R01280, EC 6.2.1.3). Catalysed by long-chain-fatty-acid---CoA ligase: Bcfaa2 (BCIN_04g00760), BCIN_05g07000, BCIN_07g04170.
Ubiquinone + NADH + H+ => Ubiquinol + NAD+. Ubiquinone + NADH + H+ + 4 H+ <=> Ubiquinol + NAD+ + 4 H+ (R11945, EC 7.1.1.2). Catalysed by NADH dehydrogenase (ubiquinone) Fe-S protein 1: BCIN_02g01370; NADH dehydrogenase (ubiquinone) Fe-S protein 2: BCIN_06g05630; NADH dehydrogenase (ubiquinone) Fe-S protein 3: BCIN_13g01350; NADH dehydrogenase (ubiquinone) Fe-S protein 7: BCIN_04g00320; NADH dehydrogenase (ubiquinone) Fe-S protein 8: BCIN_02g08020; NADH dehydrogenase (ubiquinone) flavoprotein 1: BCIN_08g06780; NADH dehydrogenase (ubiquinone) flavoprotein 2: BCIN_09g00540.
Ubiquinone + Succinate <=> Ubiquinol + Fumarate (R13223, EC 1.3.5.1). Catalysed by succinate dehydrogenase (ubiquinone) flavoprotein subunit: BCIN_15g01180; succinate dehydrogenase (ubiquinone) iron-sulfur subunit: Bcsdh2.
D-Ribose 5-phosphate <=> 5-Phospho-alpha-D-ribose 1-diphosphate. ATP + D-Ribose 5-phosphate <=> AMP + 5-Phospho-alpha-D-ribose 1-diphosphate (R01049, EC 2.7.6.1). Catalysed by ribose-phosphate pyrophosphokinase: BCIN_04g05060, Bcprs5 (BCIN_05g05580), Bcprs1 (BCIN_06g00790).
(Glc)3 (GlcNAc)2 (Man)9 (PP-Dol)1 + Protein asparagine <=> Dolichyl diphosphate + (Glc)3 (GlcNAc)2 (Man)9 (Asn)1. Protein asparagine + G00008 <=> Dolichyl diphosphate + G00009 (R05976, EC 2.4.99.18). Catalysed by dolichyl-diphosphooligosaccharide---protein glycosyltransferase subunit 4: BCIN_13g05230; dolichyl-diphosphooligosaccharide---protein glycosyltransferase: Bcstt3 (BCIN_02g02240); dolichyl-diphosphooligosaccharide---protein glycosyltransferase subunit 1 (ribophorin I): Bcost1 (BCIN_11g05710); dolichyl-diphosphooligosaccharide---protein glycosyltransferase subunit 2 (ribophorin II): BCIN_01g08400; dolichyl-diphosphooligosaccharide---protein glycosyltransferase subunit DAD1/OST2: Bcost2 (BCIN_01g05220); dolichyl-diphosphooligosaccharide---protein glycosyltransferase subunit 3/6: BCIN_04g01150; dolichyl-diphosphooligosaccharide---protein glycosyltransferase subunit DDOST/WBP1: Bcwbp1 (BCIN_08g02840).
ADP + Orthophosphate <=> ATP + H2O. ATP + H2O <=> ADP + Orthophosphate (R00086, EC 3.6.1.5). Catalysed by Golgi apyrase: BCIN_12g02700.
D-Ribose 5-phosphate + D-Glyceraldehyde 3-phosphate + L-Glutamine <=> Pyridoxal phosphate. D-Ribose 5-phosphate + D-Glyceraldehyde 3-phosphate + L-Glutamine <=> Pyridoxal phosphate + L-Glutamate + 3 H2O + Orthophosphate (R10089, EC 4.3.3.6). Catalysed by pyridoxal 5'-phosphate synthase pdxS subunit: BCIN_03g05330; pyridoxal 5'-phosphate synthase pdxT subunit: BCIN_16g02630.
2-Oxoadipate <=> Glutaryl-CoA. 2-Oxoadipate + CoA + NAD+ <=> Glutaryl-CoA + CO2 + NADH + H+ (R01933, EC 1.2.1.-). Catalysed by dihydrolipoyl dehydrogenase: BCIN_02g06400; 2-oxoglutarate dehydrogenase E2 component (dihydrolipoamide succinyltransferase): Bckgd2.
3-Dehydroshikimate <=> 3,4-Dihydroxybenzoate. 3-Dehydroshikimate <=> 3,4-Dihydroxybenzoate + H2O (R01627, EC 4.2.1.118). Catalysed by 3-dehydroshikimate dehydratase: BCIN_06g00850, BCIN_09g06540.
Malonyl-[acyl-carrier protein] + Hexadecanoyl-[acp] <=> 3-Oxostearoyl-[acp]. Hexadecanoyl-[acp] + Malonyl-[acyl-carrier protein] <=> 3-Oxostearoyl-[acp] + Acyl-carrier protein + CO2 (R07762, EC 2.3.1.179, 2.3.1.199). Catalysed by 3-oxoacyl-[acyl-carrier-protein] synthase II: Bccem1; fatty acid elongase 3: BCIN_15g04790.
3-Oxostearoyl-[acp] <=> (3R)-3-Hydroxyoctadecanoyl-[acyl-carrier protein]. 3-Oxostearoyl-[acp] + NADPH + H+ <=> (3R)-3-Hydroxyoctadecanoyl-[acyl-carrier protein] + NADP+ (R07763, EC 1.1.1.100). Catalysed by 3-oxoacyl-[acyl-carrier protein] reductase: Bcbrn2, BCIN_05g00120, BCIN_05g05450, BCIN_11g01810, BCIN_11g02670.
Octanoic acid <=> [Lipoyl-carrier protein E2]-N6-octanoyl-L-lysine. ATP + Octanoic acid + Lipoyl-carrier protein E2 <=> [Lipoyl-carrier protein E2]-N6-octanoyl-L-lysine + AMP + Diphosphate (R12429, EC 6.3.1.20). Catalysed by lipoate---protein ligase: BCIN_04g02960.
Hexadecanoic acid <=> Palmitoyl-CoA. Palmitoyl-CoA + H2O <=> CoA + Hexadecanoic acid (R01274, EC 3.1.2.22). Catalysed by palmitoyl-protein thioesterase: BCIN_15g03910.
Palmitoyl-CoA + Retinol <=> CoA + Retinyl palmitate (R02367, EC 2.3.1.76). Catalysed by diacylglycerol O-acyltransferase 1: BCIN_16g01220.
Retinol <=> Retinal. Retinol + NAD+ <=> Retinal + NADH + H+ (R02124, EC 1.1.1.1). Catalysed by S-(hydroxymethyl)glutathione dehydrogenase / alcohol dehydrogenase: Bcsfa1 (BCIN_14g01030); alcohol dehydrogenase, propanol-preferring: BCIN_01g02880, BCIN_01g02900, BCIN_13g05580.
Links Retinol and Retinyl ester. Acyl-CoA + Retinol <=> CoA + Retinyl ester (R02366, EC 2.3.1.76). Catalysed by diacylglycerol O-acyltransferase 1: BCIN_16g01220.
11-cis-Retinol <=> 11-cis-Retinyl palmitate. Palmitoyl-CoA + 11-cis-Retinol <=> CoA + 11-cis-Retinyl palmitate (R08381, EC 2.3.1.76). Catalysed by diacylglycerol O-acyltransferase 1: BCIN_16g01220.
CoA <=> Acyl-carrier protein. CoA + Apo-[acyl-carrier protein] <=> Adenosine 3',5'-bisphosphate + Acyl-carrier protein (R01625, EC 2.7.8.-). Catalysed by 4'-phosphopantetheinyl transferase: BCIN_06g04100.
Hexadecanoyl-[acp] <=> Palmitoyl-CoA. Hexadecanoyl-[acp] + CoA <=> Palmitoyl-CoA + Acyl-carrier protein (R10700, EC 2.3.1.86). Catalysed by fatty acid synthase subunit beta, fungi type: BCIN_01g00450.
Malonyl-CoA <=> Very-long-chain 3-oxoacyl-CoA. Very-long-chain acyl-CoA + Malonyl-CoA <=> Very-long-chain 3-oxoacyl-CoA + CO2 + CoA (R10825, EC 2.3.1.199). Catalysed by fatty acid elongase 3: BCIN_15g04790.
Acetoacetyl-CoA <=> Acetoacetate. Succinyl-CoA + Acetoacetate <=> Succinate + Acetoacetyl-CoA (R00410, EC 2.8.3.5). Catalysed by 3-oxoacid CoA-transferase: BCIN_02g06840, BCIN_10g00900.
Acetoacetyl-CoA <=> Acetoacetate. ATP + Acetoacetate + CoA <=> AMP + Diphosphate + Acetoacetyl-CoA (R01357, EC 6.2.1.16). Catalysed by acetoacetyl-CoA synthetase: BCIN_07g02750, BCIN_08g04860.
Acetoacetyl-CoA <=> (S)-3-Hydroxybutanoyl-CoA. (S)-3-Hydroxybutanoyl-CoA + NADP+ <=> Acetoacetyl-CoA + NADPH + H+ (R01976, EC 1.1.1.157). Catalysed by 3-hydroxybutyryl-CoA dehydrogenase: BCIN_03g03150.
Episterol <=> 5,7,24(28)-Ergostatrienol. Episterol + 2 Ferrocytochrome b5 + Oxygen + 2 H+ <=> 5,7,24(28)-Ergostatrienol + 2 Ferricytochrome b5 + 2 H2O (R07505). Catalysed by Delta7-sterol 5-desaturase: Bcerg3.
24-Methylenecholesterol <=> 24-epi-Campesterol. 24-Methylenecholesterol + NADPH + H+ <=> 24-epi-Campesterol + NADP+ (R11096, EC 1.3.1.-). Catalysed by Delta24-sterol reductase: BCIN_02g09030, BCIN_03g08970, BCIN_06g03380.
Carnosine <=> beta-Alanyl-N(pi)-methyl-L-histidine. S-Adenosyl-L-methionine + Carnosine <=> S-Adenosyl-L-homocysteine + beta-Alanyl-N(pi)-methyl-L-histidine (R02144, EC 2.1.1.22). Catalysed by carnosine N-methyltransferase: BCIN_10g04100.
3-Oxopropanoate <=> beta-Alanine. beta-Alanine + 2-Oxoglutarate <=> 3-Oxopropanoate + L-Glutamate (R00908, EC 2.6.1.19). Catalysed by 4-aminobutyrate aminotransferase / (S)-3-amino-2-methylpropionate transaminase: Bcuga1.
Methylmalonate <=> (R)-Methylmalonyl-CoA. Methylmalonate + CoA + ATP <=> (R)-Methylmalonyl-CoA + AMP + Diphosphate (R03383, EC 6.2.1.-). Catalysed by malonyl-CoA/methylmalonyl-CoA synthetase: BCIN_01g08480.
Propanoyl-CoA <=> 2-Methylacetoacetyl-CoA. Propanoyl-CoA + Acetyl-CoA <=> CoA + 2-Methylacetoacetyl-CoA (R00927, EC 2.3.1.16). Catalysed by acetyl-CoA acyltransferase 1: Bcpot1, BCIN_03g03940, BCIN_12g00940.
Propanoyl-CoA <=> Enzyme N6-(S-propyldihydrolipoyl)lysine. Propanoyl-CoA + Enzyme N6-(dihydrolipoyl)lysine <=> CoA + Enzyme N6-(S-propyldihydrolipoyl)lysine (R10998, EC 2.3.1.168). Catalysed by 2-oxoisovalerate dehydrogenase E2 component (dihydrolipoyl transacylase): BCIN_11g04250.
L-Glutamate <=> L-Glutamine. L-Glutamine + H2O <=> L-Glutamate + Ammonia (R00256, EC 6.3.5.5). Catalysed by carbamoyl-phosphate synthase large subunit: Bccpa2; carbamoyl-phosphate synthase small subunit: BccarA; carbamoyl-phosphate synthase / aspartate carbamoyltransferase: BCIN_12g04860.
2-Oxoglutaramate <=> 2-Oxoglutarate. 2-Oxoglutaramate + H2O <=> 2-Oxoglutarate + Ammonia (R00269, EC 3.5.1.3). Catalysed by omega-amidase: Bcnit3 (BCIN_14g01750).
2-Oxoglutarate <=> L-Glutamate. 2 L-Glutamate + NAD+ <=> L-Glutamine + 2-Oxoglutarate + NADH + H+ (R00093, EC 1.4.1.14). Catalysed by glutamate synthase (NADH): Bcglt1 (BCIN_15g02460).
L-Glutamate <=> (S)-1-Pyrroline-5-carboxylate. (S)-1-Pyrroline-5-carboxylate + NAD+ + 2 H2O <=> L-Glutamate + NADH + H+ (R00707, EC 1.2.1.88). Catalysed by 1-pyrroline-5-carboxylate dehydrogenase: BCIN_11g06270.
2-Oxoglutarate <=> L-Glutamate. L-Glutamate + NAD+ + H2O <=> 2-Oxoglutarate + Ammonia + NADH + H+ (R00243, EC 1.4.1.2). Catalysed by glutamate dehydrogenase: Bcgdh2 (BCIN_03g07670).
Glycine + 2-Oxoglutarate <=> Glyoxylate + L-Glutamate. Glycine + H2O + Oxygen <=> Glyoxylate + Ammonia + Hydrogen peroxide (R00366, EC 1.4.3.3). Catalysed by D-amino-acid oxidase: Bcdao1 (BCIN_12g04240), Bcdao3 (BCIN_13g00810).
Glyoxylate <=> (4R)-4-Hydroxy-2-oxoglutarate. (4R)-4-Hydroxy-2-oxoglutarate <=> Pyruvate + Glyoxylate (R00471, EC 4.1.3.16). Catalysed by 4-hydroxy-2-oxoglutarate aldolase: BCIN_01g06600, BCIN_06g05360.
(4R)-4-Hydroxy-2-oxoglutarate <=> L-erythro-4-Hydroxyglutamate. L-erythro-4-Hydroxyglutamate + 2-Oxoglutarate <=> (4R)-4-Hydroxy-2-oxoglutarate + L-Glutamate (R05052, EC 2.6.1.1). Catalysed by aspartate aminotransferase, cytoplasmic: Bcaat2, BCIN_12g05550; aspartate aminotransferase, mitochondrial: BCIN_04g03330.
L-erythro-4-Hydroxyglutamate <=> L-1-Pyrroline-3-hydroxy-5-carboxylate. L-1-Pyrroline-3-hydroxy-5-carboxylate + NAD+ + 2 H2O <=> L-erythro-4-Hydroxyglutamate + NADH + H+ (R04444, EC 1.2.1.88). Catalysed by 1-pyrroline-5-carboxylate dehydrogenase: BCIN_11g06270.
L-erythro-4-Hydroxyglutamate <=> L-1-Pyrroline-3-hydroxy-5-carboxylate. L-1-Pyrroline-3-hydroxy-5-carboxylate + NADP+ + 2 H2O <=> L-erythro-4-Hydroxyglutamate + NADPH + H+ (R04445, EC 1.2.1.88). Catalysed by 1-pyrroline-5-carboxylate dehydrogenase: BCIN_11g06270.
L-erythro-4-Hydroxyglutamate <=> L-4-Hydroxyglutamate semialdehyde. L-erythro-4-Hydroxyglutamate + NADH + H+ <=> L-4-Hydroxyglutamate semialdehyde + NAD+ + H2O (R05051, EC 1.2.1.88). Catalysed by 1-pyrroline-5-carboxylate dehydrogenase: BCIN_11g06270.
L-Serine + Glyoxylate <=> Glycine + Hydroxypyruvate. L-Serine + Pyruvate <=> Hydroxypyruvate + L-Alanine (R00585, EC 2.6.1.51). Catalysed by alanine-glyoxylate transaminase / serine-glyoxylate transaminase / serine-pyruvate transaminase: Bcagx1.
Pyridoxine <=> Pyridoxine phosphate. ATP + Pyridoxine <=> ADP + Pyridoxine phosphate (R01909, EC 2.7.1.35). Catalysed by pyridoxine kinase: BCIN_01g06330.
Glycine <=> L-Threonine. L-Threonine <=> Glycine + Acetaldehyde (R00751, EC 4.1.2.48). Catalysed by threonine aldolase: BCIN_02g03790.
alpha-Aminopropiononitrile <=> Alanine. alpha-Aminopropiononitrile + 2 H2O <=> Alanine + Ammonia (R03542, EC 3.5.5.1). Catalysed by nitrilase: BCIN_02g00360, BCIN_02g03010, BCIN_03g02900, BCIN_04g06870, BCIN_05g04960, BCIN_13g05670, BCIN_14g00790.
gamma-Amino-gamma-cyanobutanoate <=> Glutamate. gamma-Amino-gamma-cyanobutanoate + 2 H2O <=> Glutamate + Ammonia (R01887, EC 3.5.5.1). Catalysed by nitrilase: BCIN_02g00360, BCIN_02g03010, BCIN_03g02900, BCIN_04g06870, BCIN_05g04960, BCIN_13g05670, BCIN_14g00790.
Pyruvate <=> (S)-Lactate. (S)-Lactate + 2 Ferricytochrome c <=> Pyruvate + 2 Ferrocytochrome c + 2 H+ (R00196, EC 1.1.2.3). Catalysed by L-lactate dehydrogenase (cytochrome): Bccyb2 (BCIN_01g00400), BCIN_03g03270.
(S)-Lactate <=> Acetate. (S)-Lactate + Oxygen <=> Acetate + CO2 + H2O (R00319, EC 1.13.12.4). Catalysed by lactate 2-monooxygenase: BCIN_01g02870.
Acetate <=> Acetyl-CoA. Acetyl-CoA + H2O <=> CoA + Acetate (R00227, EC 3.1.2.1). Catalysed by acetyl-CoA hydrolase: Bcach1 (BCIN_04g01780).
